Skeletal Muscle ['T1(81375)'] (ACabbia/tissueModels-distance): ROS Detoxification
Organism: an organism or community that the file does not name
7 reactions and 4 genes.
The model file names no subsystems; reactions are grouped by the subsystem or pathway that their identifiers have in BiGG, VMH, KEGG or MetaCyc, so a group may be only a fragment of its pathway.

1. catalase, EC 1.11.1.21, 1.11.1.6
   2 hydrogen peroxide => 2 water + dioxygen  (mitochondrion)
   Genes: HGNC:1516

2. superoxide dismutase, EC 1.15.1.1
   2 proton + 2 superoxide => hydrogen peroxide + dioxygen  (cytoplasm)
   Genes: HGNC:11179

3. superoxide dismutase, extracellular, EC 1.15.1.1
   2 proton + 2 superoxide => hydrogen peroxide + dioxygen  (extracellular space)
   Genes: HGNC:11181

4. superoxide dismutase, EC 1.15.1.1
   2 proton + 2 superoxide => hydrogen peroxide + dioxygen  (mitochondrion)
   Genes: HGNC:11180

5. superoxide dismutase, nuclear, EC 1.15.1.1
   2 proton + 2 superoxide => hydrogen peroxide + dioxygen  (nucleus)
   Genes: HGNC:11179

6. superoxide dismutase, peroxisome, EC 1.15.1.1
   2 proton + 2 superoxide => hydrogen peroxide + dioxygen  (peroxisome)
   Genes: HGNC:11179

7. hydrogen-peroxide:hydrogen-peroxide oxidoreductase EC:1.11.1.6
   2 hydrogen peroxide => 2 water + dioxygen  (cytoplasm)
   Genes: HGNC:1516